Starch and sucrose metabolism in Zea mays (part 1 of 3)
Subsystem of v1 (niazchebuet/mazie_CH), a genome-scale metabolic model of Zea mays. It holds 62 reactions and 96 genes.
The model file names no subsystems; reactions are grouped by the subsystem or pathway that their identifiers have in BiGG, VMH, KEGG or MetaCyc, so a group may be only a fragment of its pathway.

reaction | equation | compartment | EC | gene rule | PMID
UDP-glucose D-fructose-6-phosphate 2-alpha-D-glucosyltransferase | D-Fructose 6-Phosphate + UDP-Glucose -> Sucrose 6'-Phosphate + UDP |  Bundle sheath cytosol | - | LOC100384028 [GRMZM2G055331] | -
sucrose-6F-phosphate phosphohydrolase | H2O + Sucrose 6'-Phosphate -> Orthophosphate + Sucrose |  Bundle sheath cytosol | - | LOC542661 [GRMZM2G097641] or LOC541868 [spp1] | -
UDP-glucose D-fructose-6-phosphate 2-alpha-D-glucosyltransferase | D-Fructose 6-Phosphate + UDP-Glucose -> Sucrose 6'-Phosphate + UDP |  Mesophyll cytosol | - | LOC100384028 [GRMZM2G055331] | -
sucrose-6F-phosphate phosphohydrolase | H2O + Sucrose 6'-Phosphate -> Orthophosphate + Sucrose |  Mesophyll cytosol | - | LOC542661 [GRMZM2G097641] or LOC541868 [spp1] | -
UDP-glucose D-fructose 2-alpha-D-glucosyltransferase | D-Fructose + UDP-Glucose <-> Sucrose + UDP |  Bundle sheath mitochondria | - | LOC542365 [GRMZM2G089713] or LOC542091 [GRMZM2G318780] | -
UDP-glucose D-fructose 2-alpha-D-glucosyltransferase | UDP-Glucose + D-Fructose <-> UDP + Sucrose |  Bundle sheath plastid | - | LOC542365 [GRMZM2G089713] or LOC542091 [GRMZM2G318780] | -
UDP-glucose D-fructose 2-alpha-D-glucosyltransferase | D-Fructose + UDP-Glucose <-> Sucrose + UDP |  Mesophyll mitochondria | - | LOC542365 [GRMZM2G089713] or LOC542091 [GRMZM2G318780] | -
UDP-glucose D-fructose 2-alpha-D-glucosyltransferase | UDP-Glucose + D-Fructose <-> UDP + Sucrose |  Mesophyll plastid | - | LOC542365 [GRMZM2G089713] or LOC542091 [GRMZM2G318780] | -
ATP alpha-D-glucose-1-phosphate adenylyltransferase | ATP + D-Glucose 1-Phosphate -> Diphosphate + ADP-D-Glucose |  Bundle sheath mitochondria | - | LOC100125657 [GRMZM2G144002] or LOC100101531 [GRMZM2G391936] or LOC100125657 [GRMZM2G144002] or GLG1 [GRMZM2G163437] or LOC100101531 [GRMZM2G391936] or GLG1 [GRMZM2G163437] | -
ATP alpha-D-glucose-1-phosphate adenylyltransferase | ATP + D-Glucose 1-Phosphate -> Diphosphate + ADP-D-Glucose |  Mesophyll cytosol | - | LOC100125657 [GRMZM2G144002] or LOC100101531 [GRMZM2G391936] or LOC100125657 [GRMZM2G144002] or GLG1 [GRMZM2G163437] or LOC100101531 [GRMZM2G391936] or GLG1 [GRMZM2G163437] | -
ATP alpha-D-glucose-1-phosphate adenylyltransferase | ATP + D-Glucose 1-Phosphate -> Diphosphate + ADP-D-Glucose |  Mesophyll mitochondria | - | LOC100125657 [GRMZM2G144002] or LOC100101531 [GRMZM2G391936] or LOC100125657 [GRMZM2G144002] or GLG1 [GRMZM2G163437] or LOC100101531 [GRMZM2G391936] or GLG1 [GRMZM2G163437] | -
GTP alpha-D-glucose-1-phosphate guanylyltransferase | GTP + D-Glucose 1-Phosphate -> Diphosphate + GDP-D-Glucose |  Mesophyll cytosol | - | - | -
GDPglucose 1,4-beta-D-glucan 4-beta-D-glucosyltransferase | 30 GDP-D-Glucose -> 30 GDP + 1-4-Beta-D-Glucan |  Mesophyll cytosol | - | (cesa12 and LOC542139 [cesa11] and LOC542139 [cesa11]) or cesa1 or cesa4 or LOC541806 [cesa8] or LOC541805 [cesa7] or LOC542564 [cesa2] or LOC542489 [cesa3] or cesa9 or LOC541803 [cesa5] or LOC541804 [cesa6] | -
1,4-(1,3 1,4)-beta-D-Glucan 4-glucanohydrolase | 15 H2O + 1-4-Beta-D-Glucan -> 15 Cellobiose |  Mesophyll cytosol | - | - | -
UDP-D-glucuronate carboxy-lyase (UDP-D-xylose-forming) | UDP-Glucuronate -> CO2 + UDP-D-Xylose |  Bundle sheath cytosol | - | LOC100273781 [GRMZM2G347717] | -
UDP-D-xylose 1,4-beta-D-xylan 4-beta-D-xylosyltransferase | UDP-D-Xylose -> UDP + 1,4-Beta-D-Xylan |  Bundle sheath cytosol | - | GRMZM2G118959 or LOC100272909 [GRMZM2G012874] or GRMZM2G118959 or LOC103629620 [GRMZM2G150302] or GRMZM2G118959 or LOC606446 [GRMZM2G113655] or GRMZM2G118959 or LOC103649736 [GRMZM2G040630] or GRMZM2G118959 or LOC606486 [GRMZM2G160585] or GRMZM2G118959 or LOC100194354 [GRMZM2G076307] or GRMZM2G118959 or LOC100281273 [GRMZM2G001079] or LOC100272909 [GRMZM2G012874] or LOC103629620 [GRMZM2G150302] or LOC100272909 [GRMZM2G012874] or LOC606446 [GRMZM2G113655] or LOC100272909 [GRMZM2G012874] or LOC103649736 [GRMZM2G040630] or LOC100272909 [GRMZM2G012874] or LOC606486 [GRMZM2G160585] or LOC100272909 [GRMZM2G012874] or LOC100194354 [GRMZM2G076307] or LOC100272909 [GRMZM2G012874] or LOC100281273 [GRMZM2G001079] or LOC103629620 [GRMZM2G150302] or LOC606446 [GRMZM2G113655] or LOC103629620 [GRMZM2G150302] or LOC103649736 [GRMZM2G040630] or LOC103629620 [GRMZM2G150302] or LOC606486 [GRMZM2G160585] or LOC103629620 [GRMZM2G150302] or LOC100194354 [GRMZM2G076307] or LOC103629620 [GRMZM2G150302] or LOC100281273 [GRMZM2G001079] or LOC606446 [GRMZM2G113655] or LOC103649736 [GRMZM2G040630] or LOC606446 [GRMZM2G113655] or LOC606486 [GRMZM2G160585] or LOC606446 [GRMZM2G113655] or LOC100194354 [GRMZM2G076307] or LOC606446 [GRMZM2G113655] or LOC100281273 [GRMZM2G001079] or LOC103649736 [GRMZM2G040630] or LOC606486 [GRMZM2G160585] or LOC103649736 [GRMZM2G040630] or LOC100194354 [GRMZM2G076307] or LOC103649736 [GRMZM2G040630] or LOC100281273 [GRMZM2G001079] or LOC606486 [GRMZM2G160585] or LOC100194354 [GRMZM2G076307] or LOC606486 [GRMZM2G160585] or LOC100281273 [GRMZM2G001079] or LOC100194354 [GRMZM2G076307] or LOC100281273 [GRMZM2G001079] | -
D-xylose xylohydrolase | H2O + 1,4-Beta-D-Xylan -> D-Xylose |  Bundle sheath cytosol | - | - | -
UDP-D-glucuronate carboxy-lyase (UDP-D-xylose-forming) | UDP-Glucuronate -> CO2 + UDP-D-Xylose |  Mesophyll cytosol | - | LOC100273781 [GRMZM2G347717] | -
UDP-D-xylose 1,4-beta-D-xylan 4-beta-D-xylosyltransferase | UDP-D-Xylose -> UDP + 1,4-Beta-D-Xylan |  Mesophyll cytosol | - | GRMZM2G118959 or LOC100272909 [GRMZM2G012874] or GRMZM2G118959 or LOC103629620 [GRMZM2G150302] or GRMZM2G118959 or LOC606446 [GRMZM2G113655] or GRMZM2G118959 or LOC103649736 [GRMZM2G040630] or GRMZM2G118959 or LOC606486 [GRMZM2G160585] or GRMZM2G118959 or LOC100194354 [GRMZM2G076307] or GRMZM2G118959 or LOC100281273 [GRMZM2G001079] or LOC100272909 [GRMZM2G012874] or LOC103629620 [GRMZM2G150302] or LOC100272909 [GRMZM2G012874] or LOC606446 [GRMZM2G113655] or LOC100272909 [GRMZM2G012874] or LOC103649736 [GRMZM2G040630] or LOC100272909 [GRMZM2G012874] or LOC606486 [GRMZM2G160585] or LOC100272909 [GRMZM2G012874] or LOC100194354 [GRMZM2G076307] or LOC100272909 [GRMZM2G012874] or LOC100281273 [GRMZM2G001079] or LOC103629620 [GRMZM2G150302] or LOC606446 [GRMZM2G113655] or LOC103629620 [GRMZM2G150302] or LOC103649736 [GRMZM2G040630] or LOC103629620 [GRMZM2G150302] or LOC606486 [GRMZM2G160585] or LOC103629620 [GRMZM2G150302] or LOC100194354 [GRMZM2G076307] or LOC103629620 [GRMZM2G150302] or LOC100281273 [GRMZM2G001079] or LOC606446 [GRMZM2G113655] or LOC103649736 [GRMZM2G040630] or LOC606446 [GRMZM2G113655] or LOC606486 [GRMZM2G160585] or LOC606446 [GRMZM2G113655] or LOC100194354 [GRMZM2G076307] or LOC606446 [GRMZM2G113655] or LOC100281273 [GRMZM2G001079] or LOC103649736 [GRMZM2G040630] or LOC606486 [GRMZM2G160585] or LOC103649736 [GRMZM2G040630] or LOC100194354 [GRMZM2G076307] or LOC103649736 [GRMZM2G040630] or LOC100281273 [GRMZM2G001079] or LOC606486 [GRMZM2G160585] or LOC100194354 [GRMZM2G076307] or LOC606486 [GRMZM2G160585] or LOC100281273 [GRMZM2G001079] or LOC100194354 [GRMZM2G076307] or LOC100281273 [GRMZM2G001079] | -
D-xylose xylohydrolase | H2O [ Bundle sheath cytosol] + 1,4-Beta-D-Xylan [ Mesophyll cytosol] -> D-Xylose [ Mesophyll cytosol] | several | - | - | -
UDP-glucuronate 4-epimerase | UDP-Glucuronate -> UDP-D-Galacturonate |  Bundle sheath cytosol | - | GRMZM2G170336 or LOC103639352 [GRMZM2G017678] or GRMZM2G163610 or AC212361.3_FG010 or AC206185.3_FG002 or AC212667.3_FG005 or LOC103637966 [GRMZM2G455306] or LOC100280936 [GRMZM2G429118] or LOC100274751 [GRMZM2G110558] or LOC100284577 [GRMZM2G052357] or LOC732831 [GRMZM2G042179] or LOC103642738 [GRMZM2G161233] | -
UDP-D-galacturonate 1,4-alpha-poly-D-galacturonate 4-alpha-D-galacturonosyltransferase | 10.8333 UDP-D-Galacturonate + 13.3333 H+ -> H2O + 10.8333 UDP + 5 Pectin |  Bundle sheath cytosol | - | LOC103654257 [GRMZM2G166940] or LOC100381610 [GRMZM2G036918] or LOC103654257 [GRMZM2G166940] or LOC100382003 [GRMZM2G143102] or LOC103654257 [GRMZM2G166940] or AC209664.3_FGP002 or LOC103654257 [GRMZM2G166940] or LOC100285419 [GRMZM2G078890] or LOC103654257 [GRMZM2G166940] or LOC100285437 [GRMZM2G045467] or LOC103654257 [GRMZM2G166940] or LOC100384251 [GRMZM2G113506] or LOC103654257 [GRMZM2G166940] or LOC100279186 [GRMZM2G028885] or LOC103654257 [GRMZM2G166940] or LOC100192958 [GRMZM2G386971] or LOC103654257 [GRMZM2G166940] or LOC103633569 [GRMZM2G017894] or LOC103654257 [GRMZM2G166940] or LOC103631302 [GRMZM2G151015] or LOC103654257 [GRMZM2G166940] or LOC100383199 [GRMZM2G076276] or LOC103654257 [GRMZM2G166940] or LOC103626474 [GRMZM2G028501] or LOC103654257 [GRMZM2G166940] or LOC100382408 [GRMZM2G130046] or LOC103654257 [GRMZM2G166940] or LOC100282552 [GRMZM2G391000] or LOC103654257 [GRMZM2G166940] or LOC100279278 [GRMZM2G098434] or LOC103654257 [GRMZM2G166940] or GRMZM2G015923 or LOC103654257 [GRMZM2G166940] or LOC100281407 [GRMZM2G014770] or LOC103654257 [GRMZM2G166940] or LOC100272968 [GRMZM2G063519] or LOC103654257 [GRMZM2G166940] or LOC103647523 [GRMZM2G048008] or LOC103654257 [GRMZM2G166940] or LOC103647616 [GRMZM2G379577] or LOC103654257 [GRMZM2G166940] or LOC100192027 [GRMZM2G005103] or LOC103654257 [GRMZM2G166940] or LOC103648136 [GRMZM2G135195] or LOC103654257 [GRMZM2G166940] or LOC100501135 [GRMZM2G107854] or LOC103654257 [GRMZM2G166940] or LOC100280001 [GRMZM2G008501] or LOC103654257 [GRMZM2G166940] or AC177908.3_FGP002 or LOC103654257 [GRMZM2G166940] or LOC103640332 [GRMZM5G832908] or LOC103654257 [GRMZM2G166940] or LOC100191781 [GRMZM2G147145] or LOC100381610 [GRMZM2G036918] or LOC100382003 [GRMZM2G143102] or LOC100381610 [GRMZM2G036918] or AC209664.3_FGP002 or LOC100381610 [GRMZM2G036918] or LOC100285419 [GRMZM2G078890] or LOC100381610 [GRMZM2G036918] or LOC100285437 [GRMZM2G045467] or LOC100381610 [GRMZM2G036918] or LOC100384251 [GRMZM2G113506] or LOC100381610 [GRMZM2G036918] or LOC100279186 [GRMZM2G028885] or LOC100381610 [GRMZM2G036918] or LOC100192958 [GRMZM2G386971] or LOC100381610 [GRMZM2G036918] or LOC103633569 [GRMZM2G017894] or LOC100381610 [GRMZM2G036918] or LOC103631302 [GRMZM2G151015] or LOC100381610 [GRMZM2G036918] or LOC100383199 [GRMZM2G076276] or LOC100381610 [GRMZM2G036918] or LOC103626474 [GRMZM2G028501] or LOC100381610 [GRMZM2G036918] or LOC100382408 [GRMZM2G130046] or LOC100381610 [GRMZM2G036918] or LOC100282552 [GRMZM2G391000] or LOC100381610 [GRMZM2G036918] or LOC100279278 [GRMZM2G098434] or LOC100381610 [GRMZM2G036918] or GRMZM2G015923 or LOC100381610 [GRMZM2G036918] or LOC100281407 [GRMZM2G014770] or LOC100381610 [GRMZM2G036918] or LOC100272968 [GRMZM2G063519] or LOC100381610 [GRMZM2G036918] or LOC103647523 [GRMZM2G048008] or LOC100381610 [GRMZM2G036918] or LOC103647616 [GRMZM2G379577] or LOC100381610 [GRMZM2G036918] or LOC100192027 [GRMZM2G005103] or LOC100381610 [GRMZM2G036918] or LOC103648136 [GRMZM2G135195] or LOC100381610 [GRMZM2G036918] or LOC100501135 [GRMZM2G107854] or LOC100381610 [GRMZM2G036918] or LOC100280001 [GRMZM2G008501] or LOC100381610 [GRMZM2G036918] or AC177908.3_FGP002 or LOC100381610 [GRMZM2G036918] or LOC103640332 [GRMZM5G832908] or LOC100381610 [GRMZM2G036918] or LOC100191781 [GRMZM2G147145] or LOC100382003 [GRMZM2G143102] or AC209664.3_FGP002 or LOC100382003 [GRMZM2G143102] or LOC100285419 [GRMZM2G078890] or LOC100382003 [GRMZM2G143102] or LOC100285437 [GRMZM2G045467] or LOC100382003 [GRMZM2G143102] or LOC100384251 [GRMZM2G113506] or LOC100382003 [GRMZM2G143102] or LOC100279186 [GRMZM2G028885] or LOC100382003 [GRMZM2G143102] or LOC100192958 [GRMZM2G386971] or LOC100382003 [GRMZM2G143102] or LOC103633569 [GRMZM2G017894] or LOC100382003 [GRMZM2G143102] or LOC103631302 [GRMZM2G151015] or LOC100382003 [GRMZM2G143102] or LOC100383199 [GRMZM2G076276] or LOC100382003 [GRMZM2G143102] or LOC103626474 [GRMZM2G028501] or LOC100382003 [GRMZM2G143102] or LOC100382408 [GRMZM2G130046] or LOC100382003 [GRMZM2G143102] or LOC100282552 [GRMZM2G391000] or LOC100382003 [GRMZM2G143102] or LOC100279278 [GRMZM2G098434] or LOC100382003 [GRMZM2G143102] or GRMZM2G015923 or LOC100382003 [GRMZM2G143102] or LOC100281407 [GRMZM2G014770] or LOC100382003 [GRMZM2G143102] or LOC100272968 [GRMZM2G063519] or LOC100382003 [GRMZM2G143102] or LOC103647523 [GRMZM2G048008] or LOC100382003 [GRMZM2G143102] or LOC103647616 [GRMZM2G379577] or LOC100382003 [GRMZM2G143102] or LOC100192027 [GRMZM2G005103] or LOC100382003 [GRMZM2G143102] or LOC103648136 [GRMZM2G135195] or LOC100382003 [GRMZM2G143102] or LOC100501135 [GRMZM2G107854] or LOC100382003 [GRMZM2G143102] or LOC100280001 [GRMZM2G008501] or LOC100382003 [GRMZM2G143102] or AC177908.3_FGP002 or LOC100382003 [GRMZM2G143102] or LOC103640332 [GRMZM5G832908] or LOC100382003 [GRMZM2G143102] or LOC100191781 [GRMZM2G147145] or AC209664.3_FGP002 or LOC100285419 [GRMZM2G078890] or AC209664.3_FGP002 or LOC100285437 [GRMZM2G045467] or AC209664.3_FGP002 or LOC100384251 [GRMZM2G113506] or AC209664.3_FGP002 or LOC100279186 [GRMZM2G028885] or AC209664.3_FGP002 or LOC100192958 [GRMZM2G386971] or AC209664.3_FGP002 or LOC103633569 [GRMZM2G017894] or AC209664.3_FGP002 or LOC103631302 [GRMZM2G151015] or AC209664.3_FGP002 or LOC100383199 [GRMZM2G076276] or AC209664.3_FGP002 or LOC103626474 [GRMZM2G028501] or AC209664.3_FGP002 or LOC100382408 [GRMZM2G130046] or AC209664.3_FGP002 or LOC100282552 [GRMZM2G391000] or AC209664.3_FGP002 or LOC100279278 [GRMZM2G098434] or AC209664.3_FGP002 or GRMZM2G015923 or AC209664.3_FGP002 or LOC100281407 [GRMZM2G014770] or AC209664.3_FGP002 or LOC100272968 [GRMZM2G063519] or AC209664.3_FGP002 or LOC103647523 [GRMZM2G048008] or AC209664.3_FGP002 or LOC103647616 [GRMZM2G379577] or AC209664.3_FGP002 or LOC100192027 [GRMZM2G005103] or AC209664.3_FGP002 or LOC103648136 [GRMZM2G135195] or AC209664.3_FGP002 or LOC100501135 [GRMZM2G107854] or AC209664.3_FGP002 or LOC100280001 [GRMZM2G008501] or AC209664.3_FGP002 or AC177908.3_FGP002 or AC209664.3_FGP002 or LOC103640332 [GRMZM5G832908] or AC209664.3_FGP002 or LOC100191781 [GRMZM2G147145] or LOC100285419 [GRMZM2G078890] or LOC100285437 [GRMZM2G045467] or LOC100285419 [GRMZM2G078890] or LOC100384251 [GRMZM2G113506] or LOC100285419 [GRMZM2G078890] or LOC100279186 [GRMZM2G028885] or LOC100285419 [GRMZM2G078890] or LOC100192958 [GRMZM2G386971] or LOC100285419 [GRMZM2G078890] or LOC103633569 [GRMZM2G017894] or LOC100285419 [GRMZM2G078890] or LOC103631302 [GRMZM2G151015] or LOC100285419 [GRMZM2G078890] or LOC100383199 [GRMZM2G076276] or LOC100285419 [GRMZM2G078890] or LOC103626474 [GRMZM2G028501] or LOC100285419 [GRMZM2G078890] or LOC100382408 [GRMZM2G130046] or LOC100285419 [GRMZM2G078890] or LOC100282552 [GRMZM2G391000] or LOC100285419 [GRMZM2G078890] or LOC100279278 [GRMZM2G098434] or LOC100285419 [GRMZM2G078890] or GRMZM2G015923 or LOC100285419 [GRMZM2G078890] or LOC100281407 [GRMZM2G014770] or LOC100285419 [GRMZM2G078890] or LOC100272968 [GRMZM2G063519] or LOC100285419 [GRMZM2G078890] or LOC103647523 [GRMZM2G048008] or LOC100285419 [GRMZM2G078890] or LOC103647616 [GRMZM2G379577] or LOC100285419 [GRMZM2G078890] or LOC100192027 [GRMZM2G005103] or LOC100285419 [GRMZM2G078890] or LOC103648136 [GRMZM2G135195] or LOC100285419 [GRMZM2G078890] or LOC100501135 [GRMZM2G107854] or LOC100285419 [GRMZM2G078890] or LOC100280001 [GRMZM2G008501] or LOC100285419 [GRMZM2G078890] or AC177908.3_FGP002 or LOC100285419 [GRMZM2G078890] or LOC103640332 [GRMZM5G832908] or LOC100285419 [GRMZM2G078890] or LOC100191781 [GRMZM2G147145] or LOC100285437 [GRMZM2G045467] or LOC100384251 [GRMZM2G113506] or LOC100285437 [GRMZM2G045467] or LOC100279186 [GRMZM2G028885] or LOC100285437 [GRMZM2G045467] or LOC100192958 [GRMZM2G386971] or LOC100285437 [GRMZM2G045467] or LOC103633569 [GRMZM2G017894] or LOC100285437 [GRMZM2G045467] or LOC103631302 [GRMZM2G151015] or LOC100285437 [GRMZM2G045467] or LOC100383199 [GRMZM2G076276] or LOC100285437 [GRMZM2G045467] or LOC103626474 [GRMZM2G028501] or LOC100285437 [GRMZM2G045467] or LOC100382408 [GRMZM2G130046] or LOC100285437 [GRMZM2G045467] or LOC100282552 [GRMZM2G391000] or LOC100285437 [GRMZM2G045467] or LOC100279278 [GRMZM2G098434] or LOC100285437 [GRMZM2G045467] or GRMZM2G015923 or LOC100285437 [GRMZM2G045467] or LOC100281407 [GRMZM2G014770] or LOC100285437 [GRMZM2G045467] or LOC100272968 [GRMZM2G063519] or LOC100285437 [GRMZM2G045467] or LOC103647523 [GRMZM2G048008] or LOC100285437 [GRMZM2G045467] or LOC103647616 [GRMZM2G379577] or LOC100285437 [GRMZM2G045467] or LOC100192027 [GRMZM2G005103] or LOC100285437 [GRMZM2G045467] or LOC103648136 [GRMZM2G135195] or LOC100285437 [GRMZM2G045467] or LOC100501135 [GRMZM2G107854] or LOC100285437 [GRMZM2G045467] or LOC100280001 [GRMZM2G008501] or LOC100285437 [GRMZM2G045467] or AC177908.3_FGP002 or LOC100285437 [GRMZM2G045467] or LOC103640332 [GRMZM5G832908] or LOC100285437 [GRMZM2G045467] or LOC100191781 [GRMZM2G147145] or LOC100384251 [GRMZM2G113506] or LOC100279186 [GRMZM2G028885] or LOC100384251 [GRMZM2G113506] or LOC100192958 [GRMZM2G386971] or LOC100384251 [GRMZM2G113506] or LOC103633569 [GRMZM2G017894] or LOC100384251 [GRMZM2G113506] or LOC103631302 [GRMZM2G151015] or LOC100384251 [GRMZM2G113506] or LOC100383199 [GRMZM2G076276] or LOC100384251 [GRMZM2G113506] or LOC103626474 [GRMZM2G028501] or LOC100384251 [GRMZM2G113506] or LOC100382408 [GRMZM2G130046] or LOC100384251 [GRMZM2G113506] or LOC100282552 [GRMZM2G391000] or LOC100384251 [GRMZM2G113506] or LOC100279278 [GRMZM2G098434] or LOC100384251 [GRMZM2G113506] or GRMZM2G015923 or LOC100384251 [GRMZM2G113506] or LOC100281407 [GRMZM2G014770] or LOC100384251 [GRMZM2G113506] or LOC100272968 [GRMZM2G063519] or LOC100384251 [GRMZM2G113506] or LOC103647523 [GRMZM2G048008] or LOC100384251 [GRMZM2G113506] or LOC103647616 [GRMZM2G379577] or LOC100384251 [GRMZM2G113506] or LOC100192027 [GRMZM2G005103] or LOC100384251 [GRMZM2G113506] or LOC103648136 [GRMZM2G135195] or LOC100384251 [GRMZM2G113506] or LOC100501135 [GRMZM2G107854] or LOC100384251 [GRMZM2G113506] or LOC100280001 [GRMZM2G008501] or LOC100384251 [GRMZM2G113506] or AC177908.3_FGP002 or LOC100384251 [GRMZM2G113506] or LOC103640332 [GRMZM5G832908] or LOC100384251 [GRMZM2G113506] or LOC100191781 [GRMZM2G147145] or LOC100279186 [GRMZM2G028885] or LOC100192958 [GRMZM2G386971] or LOC100279186 [GRMZM2G028885] or LOC103633569 [GRMZM2G017894] or LOC100279186 [GRMZM2G028885] or LOC103631302 [GRMZM2G151015] or LOC100279186 [GRMZM2G028885] or LOC100383199 [GRMZM2G076276] or LOC100279186 [GRMZM2G028885] or LOC103626474 [GRMZM2G028501] or LOC100279186 [GRMZM2G028885] or LOC100382408 [GRMZM2G130046] or LOC100279186 [GRMZM2G028885] or LOC100282552 [GRMZM2G391000] or LOC100279186 [GRMZM2G028885] or LOC100279278 [GRMZM2G098434] or LOC100279186 [GRMZM2G028885] or GRMZM2G015923 or LOC100279186 [GRMZM2G028885] or LOC100281407 [GRMZM2G014770] or LOC100279186 [GRMZM2G028885] or LOC100272968 [GRMZM2G063519] or LOC100279186 [GRMZM2G028885] or LOC103647523 [GRMZM2G048008] or LOC100279186 [GRMZM2G028885] or LOC103647616 [GRMZM2G379577] or LOC100279186 [GRMZM2G028885] or LOC100192027 [GRMZM2G005103] or LOC100279186 [GRMZM2G028885] or LOC103648136 [GRMZM2G135195] or LOC100279186 [GRMZM2G028885] or LOC100501135 [GRMZM2G107854] or LOC100279186 [GRMZM2G028885] or LOC100280001 [GRMZM2G008501] or LOC100279186 [GRMZM2G028885] or AC177908.3_FGP002 or LOC100279186 [GRMZM2G028885] or LOC103640332 [GRMZM5G832908] or LOC100279186 [GRMZM2G028885] or LOC100191781 [GRMZM2G147145] or LOC100192958 [GRMZM2G386971] or LOC103633569 [GRMZM2G017894] or LOC100192958 [GRMZM2G386971] or LOC103631302 [GRMZM2G151015] or LOC100192958 [GRMZM2G386971] or LOC100383199 [GRMZM2G076276] or LOC100192958 [GRMZM2G386971] or LOC103626474 [GRMZM2G028501] or LOC100192958 [GRMZM2G386971] or LOC100382408 [GRMZM2G130046] or LOC100192958 [GRMZM2G386971] or LOC100282552 [GRMZM2G391000] or LOC100192958 [GRMZM2G386971] or LOC100279278 [GRMZM2G098434] or LOC100192958 [GRMZM2G386971] or GRMZM2G015923 or LOC100192958 [GRMZM2G386971] or LOC100281407 [GRMZM2G014770] or LOC100192958 [GRMZM2G386971] or LOC100272968 [GRMZM2G063519] or LOC100192958 [GRMZM2G386971] or LOC103647523 [GRMZM2G048008] or LOC100192958 [GRMZM2G386971] or LOC103647616 [GRMZM2G379577] or LOC100192958 [GRMZM2G386971] or LOC100192027 [GRMZM2G005103] or LOC100192958 [GRMZM2G386971] or LOC103648136 [GRMZM2G135195] or LOC100192958 [GRMZM2G386971] or LOC100501135 [GRMZM2G107854] or LOC100192958 [GRMZM2G386971] or LOC100280001 [GRMZM2G008501] or LOC100192958 [GRMZM2G386971] or AC177908.3_FGP002 or LOC100192958 [GRMZM2G386971] or LOC103640332 [GRMZM5G832908] or LOC100192958 [GRMZM2G386971] or LOC100191781 [GRMZM2G147145] or LOC103633569 [GRMZM2G017894] or LOC103631302 [GRMZM2G151015] or LOC103633569 [GRMZM2G017894] or LOC100383199 [GRMZM2G076276] or LOC103633569 [GRMZM2G017894] or LOC103626474 [GRMZM2G028501] or LOC103633569 [GRMZM2G017894] or LOC100382408 [GRMZM2G130046] or LOC103633569 [GRMZM2G017894] or LOC100282552 [GRMZM2G391000] or LOC103633569 [GRMZM2G017894] or LOC100279278 [GRMZM2G098434] or LOC103633569 [GRMZM2G017894] or GRMZM2G015923 or LOC103633569 [GRMZM2G017894] or LOC100281407 [GRMZM2G014770] or LOC103633569 [GRMZM2G017894] or LOC100272968 [GRMZM2G063519] or LOC103633569 [GRMZM2G017894] or LOC103647523 [GRMZM2G048008] or LOC103633569 [GRMZM2G017894] or LOC103647616 [GRMZM2G379577] or LOC103633569 [GRMZM2G017894] or LOC100192027 [GRMZM2G005103] or LOC103633569 [GRMZM2G017894] or LOC103648136 [GRMZM2G135195] or LOC103633569 [GRMZM2G017894] or LOC100501135 [GRMZM2G107854] or LOC103633569 [GRMZM2G017894] or LOC100280001 [GRMZM2G008501] or LOC103633569 [GRMZM2G017894] or AC177908.3_FGP002 or LOC103633569 [GRMZM2G017894] or LOC103640332 [GRMZM5G832908] or LOC103633569 [GRMZM2G017894] or LOC100191781 [GRMZM2G147145] or LOC103631302 [GRMZM2G151015] or LOC100383199 [GRMZM2G076276] or LOC103631302 [GRMZM2G151015] or LOC103626474 [GRMZM2G028501] or LOC103631302 [GRMZM2G151015] or LOC100382408 [GRMZM2G130046] or LOC103631302 [GRMZM2G151015] or LOC100282552 [GRMZM2G391000] or LOC103631302 [GRMZM2G151015] or LOC100279278 [GRMZM2G098434] or LOC103631302 [GRMZM2G151015] or GRMZM2G015923 or LOC103631302 [GRMZM2G151015] or LOC100281407 [GRMZM2G014770] or LOC103631302 [GRMZM2G151015] or LOC100272968 [GRMZM2G063519] or LOC103631302 [GRMZM2G151015] or LOC103647523 [GRMZM2G048008] or LOC103631302 [GRMZM2G151015] or LOC103647616 [GRMZM2G379577] or LOC103631302 [GRMZM2G151015] or LOC100192027 [GRMZM2G005103] or LOC103631302 [GRMZM2G151015] or LOC103648136 [GRMZM2G135195] or LOC103631302 [GRMZM2G151015] or LOC100501135 [GRMZM2G107854] or LOC103631302 [GRMZM2G151015] or LOC100280001 [GRMZM2G008501] or LOC103631302 [GRMZM2G151015] or AC177908.3_FGP002 or LOC103631302 [GRMZM2G151015] or LOC103640332 [GRMZM5G832908] or LOC103631302 [GRMZM2G151015] or LOC100191781 [GRMZM2G147145] or LOC100383199 [GRMZM2G076276] or LOC103626474 [GRMZM2G028501] or LOC100383199 [GRMZM2G076276] or LOC100382408 [GRMZM2G130046] or LOC100383199 [GRMZM2G076276] or LOC100282552 [GRMZM2G391000] or LOC100383199 [GRMZM2G076276] or LOC100279278 [GRMZM2G098434] or LOC100383199 [GRMZM2G076276] or GRMZM2G015923 or LOC100383199 [GRMZM2G076276] or LOC100281407 [GRMZM2G014770] or LOC100383199 [GRMZM2G076276] or LOC100272968 [GRMZM2G063519] or LOC100383199 [GRMZM2G076276] or LOC103647523 [GRMZM2G048008] or LOC100383199 [GRMZM2G076276] or LOC103647616 [GRMZM2G379577] or LOC100383199 [GRMZM2G076276] or LOC100192027 [GRMZM2G005103] or LOC100383199 [GRMZM2G076276] or LOC103648136 [GRMZM2G135195] or LOC100383199 [GRMZM2G076276] or LOC100501135 [GRMZM2G107854] or LOC100383199 [GRMZM2G076276] or LOC100280001 [GRMZM2G008501] or LOC100383199 [GRMZM2G076276] or AC177908.3_FGP002 or LOC100383199 [GRMZM2G076276] or LOC103640332 [GRMZM5G832908] or LOC100383199 [GRMZM2G076276] or LOC100191781 [GRMZM2G147145] or LOC103626474 [GRMZM2G028501] or LOC100382408 [GRMZM2G130046] or LOC103626474 [GRMZM2G028501] or LOC100282552 [GRMZM2G391000] or LOC103626474 [GRMZM2G028501] or LOC100279278 [GRMZM2G098434] or LOC103626474 [GRMZM2G028501] or GRMZM2G015923 or LOC103626474 [GRMZM2G028501] or LOC100281407 [GRMZM2G014770] or LOC103626474 [GRMZM2G028501] or LOC100272968 [GRMZM2G063519] or LOC103626474 [GRMZM2G028501] or LOC103647523 [GRMZM2G048008] or LOC103626474 [GRMZM2G028501] or LOC103647616 [GRMZM2G379577] or LOC103626474 [GRMZM2G028501] or LOC100192027 [GRMZM2G005103] or LOC103626474 [GRMZM2G028501] or LOC103648136 [GRMZM2G135195] or LOC103626474 [GRMZM2G028501] or LOC100501135 [GRMZM2G107854] or LOC103626474 [GRMZM2G028501] or LOC100280001 [GRMZM2G008501] or LOC103626474 [GRMZM2G028501] or AC177908.3_FGP002 or LOC103626474 [GRMZM2G028501] or LOC103640332 [GRMZM5G832908] or LOC103626474 [GRMZM2G028501] or LOC100191781 [GRMZM2G147145] or LOC100382408 [GRMZM2G130046] or LOC100282552 [GRMZM2G391000] or LOC100382408 [GRMZM2G130046] or LOC100279278 [GRMZM2G098434] or LOC100382408 [GRMZM2G130046] or GRMZM2G015923 or LOC100382408 [GRMZM2G130046] or LOC100281407 [GRMZM2G014770] or LOC100382408 [GRMZM2G130046] or LOC100272968 [GRMZM2G063519] or LOC100382408 [GRMZM2G130046] or LOC103647523 [GRMZM2G048008] or LOC100382408 [GRMZM2G130046] or LOC103647616 [GRMZM2G379577] or LOC100382408 [GRMZM2G130046] or LOC100192027 [GRMZM2G005103] or LOC100382408 [GRMZM2G130046] or LOC103648136 [GRMZM2G135195] or LOC100382408 [GRMZM2G130046] or LOC100501135 [GRMZM2G107854] or LOC100382408 [GRMZM2G130046] or LOC100280001 [GRMZM2G008501] or LOC100382408 [GRMZM2G130046] or AC177908.3_FGP002 or LOC100382408 [GRMZM2G130046] or LOC103640332 [GRMZM5G832908] or LOC100382408 [GRMZM2G130046] or LOC100191781 [GRMZM2G147145] or LOC100282552 [GRMZM2G391000] or LOC100279278 [GRMZM2G098434] or LOC100282552 [GRMZM2G391000] or GRMZM2G015923 or LOC100282552 [GRMZM2G391000] or LOC100281407 [GRMZM2G014770] or LOC100282552 [GRMZM2G391000] or LOC100272968 [GRMZM2G063519] or LOC100282552 [GRMZM2G391000] or LOC103647523 [GRMZM2G048008] or LOC100282552 [GRMZM2G391000] or LOC103647616 [GRMZM2G379577] or LOC100282552 [GRMZM2G391000] or LOC100192027 [GRMZM2G005103] or LOC100282552 [GRMZM2G391000] or LOC103648136 [GRMZM2G135195] or LOC100282552 [GRMZM2G391000] or LOC100501135 [GRMZM2G107854] or LOC100282552 [GRMZM2G391000] or LOC100280001 [GRMZM2G008501] or LOC100282552 [GRMZM2G391000] or AC177908.3_FGP002 or LOC100282552 [GRMZM2G391000] or LOC103640332 [GRMZM5G832908] or LOC100282552 [GRMZM2G391000] or LOC100191781 [GRMZM2G147145] or LOC100279278 [GRMZM2G098434] or GRMZM2G015923 or LOC100279278 [GRMZM2G098434] or LOC100281407 [GRMZM2G014770] or LOC100279278 [GRMZM2G098434] or LOC100272968 [GRMZM2G063519] or LOC100279278 [GRMZM2G098434] or LOC103647523 [GRMZM2G048008] or LOC100279278 [GRMZM2G098434] or LOC103647616 [GRMZM2G379577] or LOC100279278 [GRMZM2G098434] or LOC100192027 [GRMZM2G005103] or LOC100279278 [GRMZM2G098434] or LOC103648136 [GRMZM2G135195] or LOC100279278 [GRMZM2G098434] or LOC100501135 [GRMZM2G107854] or LOC100279278 [GRMZM2G098434] or LOC100280001 [GRMZM2G008501] or LOC100279278 [GRMZM2G098434] or AC177908.3_FGP002 or LOC100279278 [GRMZM2G098434] or LOC103640332 [GRMZM5G832908] or LOC100279278 [GRMZM2G098434] or LOC100191781 [GRMZM2G147145] or GRMZM2G015923 or LOC100281407 [GRMZM2G014770] or GRMZM2G015923 or LOC100272968 [GRMZM2G063519] or GRMZM2G015923 or LOC103647523 [GRMZM2G048008] or GRMZM2G015923 or LOC103647616 [GRMZM2G379577] or GRMZM2G015923 or LOC100192027 [GRMZM2G005103] or GRMZM2G015923 or LOC103648136 [GRMZM2G135195] or GRMZM2G015923 or LOC100501135 [GRMZM2G107854] or GRMZM2G015923 or LOC100280001 [GRMZM2G008501] or GRMZM2G015923 or AC177908.3_FGP002 or GRMZM2G015923 or LOC103640332 [GRMZM5G832908] or GRMZM2G015923 or LOC100191781 [GRMZM2G147145] or LOC100281407 [GRMZM2G014770] or LOC100272968 [GRMZM2G063519] or LOC100281407 [GRMZM2G014770] or LOC103647523 [GRMZM2G048008] or LOC100281407 [GRMZM2G014770] or LOC103647616 [GRMZM2G379577] or LOC100281407 [GRMZM2G014770] or LOC100192027 [GRMZM2G005103] or LOC100281407 [GRMZM2G014770] or LOC103648136 [GRMZM2G135195] or LOC100281407 [GRMZM2G014770] or LOC100501135 [GRMZM2G107854] or LOC100281407 [GRMZM2G014770] or LOC100280001 [GRMZM2G008501] or LOC100281407 [GRMZM2G014770] or AC177908.3_FGP002 or LOC100281407 [GRMZM2G014770] or LOC103640332 [GRMZM5G832908] or LOC100281407 [GRMZM2G014770] or LOC100191781 [GRMZM2G147145] or LOC100272968 [GRMZM2G063519] or LOC103647523 [GRMZM2G048008] or LOC100272968 [GRMZM2G063519] or LOC103647616 [GRMZM2G379577] or LOC100272968 [GRMZM2G063519] or LOC100192027 [GRMZM2G005103] or LOC100272968 [GRMZM2G063519] or LOC103648136 [GRMZM2G135195] or LOC100272968 [GRMZM2G063519] or LOC100501135 [GRMZM2G107854] or LOC100272968 [GRMZM2G063519] or LOC100280001 [GRMZM2G008501] or LOC100272968 [GRMZM2G063519] or AC177908.3_FGP002 or LOC100272968 [GRMZM2G063519] or LOC103640332 [GRMZM5G832908] or LOC100272968 [GRMZM2G063519] or LOC100191781 [GRMZM2G147145] or LOC103647523 [GRMZM2G048008] or LOC103647616 [GRMZM2G379577] or LOC103647523 [GRMZM2G048008] or LOC100192027 [GRMZM2G005103] or LOC103647523 [GRMZM2G048008] or LOC103648136 [GRMZM2G135195] or LOC103647523 [GRMZM2G048008] or LOC100501135 [GRMZM2G107854] or LOC103647523 [GRMZM2G048008] or LOC100280001 [GRMZM2G008501] or LOC103647523 [GRMZM2G048008] or AC177908.3_FGP002 or LOC103647523 [GRMZM2G048008] or LOC103640332 [GRMZM5G832908] or LOC103647523 [GRMZM2G048008] or LOC100191781 [GRMZM2G147145] or LOC103647616 [GRMZM2G379577] or LOC100192027 [GRMZM2G005103] or LOC103647616 [GRMZM2G379577] or LOC103648136 [GRMZM2G135195] or LOC103647616 [GRMZM2G379577] or LOC100501135 [GRMZM2G107854] or LOC103647616 [GRMZM2G379577] or LOC100280001 [GRMZM2G008501] or LOC103647616 [GRMZM2G379577] or AC177908.3_FGP002 or LOC103647616 [GRMZM2G379577] or LOC103640332 [GRMZM5G832908] or LOC103647616 [GRMZM2G379577] or LOC100191781 [GRMZM2G147145] or LOC100192027 [GRMZM2G005103] or LOC103648136 [GRMZM2G135195] or LOC100192027 [GRMZM2G005103] or LOC100501135 [GRMZM2G107854] or LOC100192027 [GRMZM2G005103] or LOC100280001 [GRMZM2G008501] or LOC100192027 [GRMZM2G005103] or AC177908.3_FGP002 or LOC100192027 [GRMZM2G005103] or LOC103640332 [GRMZM5G832908] or LOC100192027 [GRMZM2G005103] or LOC100191781 [GRMZM2G147145] or LOC103648136 [GRMZM2G135195] or LOC100501135 [GRMZM2G107854] or LOC103648136 [GRMZM2G135195] or LOC100280001 [GRMZM2G008501] or LOC103648136 [GRMZM2G135195] or AC177908.3_FGP002 or LOC103648136 [GRMZM2G135195] or LOC103640332 [GRMZM5G832908] or LOC103648136 [GRMZM2G135195] or LOC100191781 [GRMZM2G147145] or LOC100501135 [GRMZM2G107854] or LOC100280001 [GRMZM2G008501] or LOC100501135 [GRMZM2G107854] or AC177908.3_FGP002 or LOC100501135 [GRMZM2G107854] or LOC103640332 [GRMZM5G832908] or LOC100501135 [GRMZM2G107854] or LOC100191781 [GRMZM2G147145] or LOC100280001 [GRMZM2G008501] or AC177908.3_FGP002 or LOC100280001 [GRMZM2G008501] or LOC103640332 [GRMZM5G832908] or LOC100280001 [GRMZM2G008501] or LOC100191781 [GRMZM2G147145] or AC177908.3_FGP002 or LOC103640332 [GRMZM5G832908] or AC177908.3_FGP002 or LOC100191781 [GRMZM2G147145] or LOC103640332 [GRMZM5G832908] or LOC100191781 [GRMZM2G147145] | -
UDP-glucuronate 4-epimerase | UDP-Glucuronate -> UDP-D-Galacturonate |  Mesophyll cytosol | - | GRMZM2G170336 or LOC103639352 [GRMZM2G017678] or GRMZM2G163610 or AC212361.3_FG010 or AC206185.3_FG002 or AC212667.3_FG005 or LOC103637966 [GRMZM2G455306] or LOC100280936 [GRMZM2G429118] or LOC100274751 [GRMZM2G110558] or LOC100284577 [GRMZM2G052357] or LOC732831 [GRMZM2G042179] or LOC103642738 [GRMZM2G161233] | -